Thermoanaerobacter_sp._X514_SEED_model (yw595/SEED): TCA Cycle
Organism: Thermoanaerobacter sp. X514
8 reactions and 13 genes.

1. citrate hydro-lyase (rxn00973), EC 4.2.1.3
   Citrate ⇌ Isocitrate  (cytosol)
   Genes: peg.402

2. Isocitrate:NADP+ oxidoreductase (decarboxylating) (rxn01387), EC 1.1.1.42
   NADP + Isocitrate ⇌ NADPH + H+ + Oxalosuccinate  (cytosol)
   Genes: peg.319

3. Oxalosuccinate:NADP+ oxidoreductase (decarboxylating) (rxn00199), EC 1.1.1.42
   H+ + Oxalosuccinate → CO2 + 2-Oxoglutarate  (cytosol)
   Genes: peg.319

4. 2-oxoglutarate synthase (rev) (rxn05939), EC 1.2.7.3
   CO2 + H+ + Succinyl-CoA + Reducedferredoxin ⇌ CoA + 2-Oxoglutarate + Oxidizedferredoxin  (cytosol)
   Genes: (peg.1550 and peg.1551 and peg.1552) or (peg.918 and peg.919 and peg.920 and peg.921)

5. isocitrate hydro-lyase (rxn01388), EC 4.2.1.3
   Isocitrate ⇌ H2O + cis-Aconitate  (cytosol)
   Genes: peg.402

6. citrate hydro-lyase (rxn00974), EC 4.2.1.3
   Citrate ⇌ H2O + cis-Aconitate  (cytosol)
   Genes: peg.402

7. (S)-Malate hydro-lyase (rxn00799), EC 4.2.1.2
   L-Malate ⇌ H2O + Fumarate  (cytosol)
   Genes: peg.1739 and peg.1740

8. Dihydrolipoamide:NAD+ oxidoreductase (rxn01241), EC 1.8.1.4
   NAD + Dihydrolipoamide ⇌ NADH + H+ + Lipoamide  (cytosol)
   Genes: (peg.1986) or (peg.228)

Genes: peg.319, peg.402, peg.1739, peg.1740, peg.1550, peg.1551, peg.1552, peg.918, peg.919, peg.920, peg.921, peg.1986, peg.228